Brevundimonas-naejangsanensis (paromita98/RECONSTRUCTION-OF-GENOME-SCALE-METABOLIC-MODEL): L-glutamate degradation V (via hydroxyglutarate)
Organism: Brevundimonas naejangsanensis
34 reactions and 18 genes.

1. L-Glutamate:NAD+ oxidoreductase (deaminating) (rxn00182_c0), EC 1.4.1.3
   H2O + NAD + L-Glutamate ⇌ H+ + NH3 + NADH + 2-Oxoglutarate  (cytosol)
   KEGG R00243; MetaNetX MNXR100085

2. (S)-alpha-hydroxyglutarate dehydrogenase (rxn10432_c0), EC 1.1.1.399
   NAD + (S)-2-Hydroxyglutarate ⇌ H+ + NADH + 2-Oxoglutarate  (cytosol)
   Genes: NZ_CP032707_1_1914460_1915677
   MetaNetX MNXR95630

3. rxn11732 (rxn11732_c0), EC 1.1.1.399
   NAD + 2-Hydroxyglutarate ⇌ H+ + NADH + 2-Oxoglutarate  (cytosol)
   Genes: NZ_CP032707_1_1914460_1915677
   KEGG R08198; MetaNetX MNXR111769

4. KETOGLUTREDUCT-RXN (rxn15726_c0), EC 1.1.1.399
   NAD + (R)-2-Hydroxyglutarate ⇌ H+ + NADH + 2-Oxoglutarate  (cytosol)
   Genes: NZ_CP032707_1_1914460_1915677

5. (S)-3-Hydroxybutanoyl-CoA:NAD+ oxidoreductase (rxn01451_c0), EC 1.1.1.35
   NAD + (S)-3-Hydroxybutyryl-CoA ⇌ H+ + NADH + Acetoacetyl-CoA  (cytosol)
   Genes: NZ_CP032707_1_191874_189739 or NZ_CP032707_1_851666_853837
   KEGG R01975; MetaNetX MNXR100541

6. Acetyl-CoA:acetyl-CoA C-acetyltransferase (rxn00178_c0), EC 2.3.1.9
   2 Acetyl-CoA ⇌ CoA + Acetoacetyl-CoA  (cytosol)
   Genes: NZ_CP032707_1_1318063_1319265 or NZ_CP032707_1_193219_192020 or NZ_CP032707_1_2505423_2504272 or NZ_CP032707_1_649706_648540 or NZ_CP032707_1_850440_851642
   KEGG R00238; MetaNetX MNXR95194

7. Acetoacetyl-CoA:acetate CoA-transferase (rxn00990_c0), EC 2.8.3.1, 2.8.3.8
   Acetate + Acetoacetyl-CoA ⇌ Acetyl-CoA + Acetoacetate  (cytosol)
   Genes: (NZ_CP032707_1_1316651_1317331 or NZ_CP032707_1_1969005_1968322) and (NZ_CP032707_1_1317373_1317981 or NZ_CP032707_1_1968301_1967681)
   KEGG R01359; MetaNetX MNXR95193

8. butanoyl-CoA:acetyl-CoA C-butanoyltransferase (rxn00874_c0), EC 2.3.1.9, 2.3.1.16
   Acetyl-CoA + Butyryl-CoA ⇌ CoA + 3-Oxohexanoyl-CoA  (cytosol)
   Genes: NZ_CP032707_1_1318063_1319265 or NZ_CP032707_1_649730_648540
   KEGG R01177; MetaNetX MNXR95196

9. (S)-Hydroxyhexanoyl-CoA:NAD+ oxidoreductase (rxn03249_c0), EC 1.1.1.35
   NAD + (S)-Hydroxyhexanoyl-CoA ⇌ H+ + NADH + 3-Oxohexanoyl-CoA  (cytosol)
   Genes: NZ_CP032707_1_191874_189739 or NZ_CP032707_1_851666_853837
   KEGG R04748; MetaNetX MNXR100543

10. Butanoyl-CoA:acetate CoA-transferase (rxn00875_c0), EC 2.8.3.1, 2.8.3.8
   Acetate + Butyryl-CoA ⇌ Acetyl-CoA + Butyrate  (cytosol)
   Genes: (NZ_CP032707_1_1316651_1317331 or NZ_CP032707_1_1969005_1968322) and (NZ_CP032707_1_1317373_1317981 or NZ_CP032707_1_1968301_1967681)
   KEGG R01179; MetaNetX MNXR106854

11. 3-hydroxy-5-oxohexanoyl-CoA:acetate CoA-transferase (rxn07623_c0), EC 2.8.3.1, 2.8.3.8
   H+ + Acetyl-CoA + 3-Hydroxy-5-oxohexanoate ⇌ Acetate + 3-Hydroxy-5-oxohexanoyl-CoA  (cytosol)
   Genes: (NZ_CP032707_1_1316651_1317331 or NZ_CP032707_1_1969005_1968322) and (NZ_CP032707_1_1317373_1317981 or NZ_CP032707_1_1968301_1967681)
   KEGG R07832; MetaNetX MNXR111417

12. Acyl-CoA:acetate CoA-transferase (rxn05833_c0), EC 2.8.3.1, 2.8.3.8
   Acetate + Acyl-CoA → H+ + Acetyl-CoA + Alkanate  (cytosol)
   Genes: (NZ_CP032707_1_1316651_1317331 or NZ_CP032707_1_1969005_1968322) and (NZ_CP032707_1_1317373_1317981 or NZ_CP032707_1_1968301_1967681)
   KEGG R00393; MetaNetX MNXR106511

13. Acetyl-CoA:hexanoate-CoA transferase (rxn08733_c0), EC 2.8.3.1, 2.8.3.8
   Acetyl-CoA + Hexanoate ⇌ Acetate + Hexanoyl-CoA  (cytosol)
   Genes: (NZ_CP032707_1_1316651_1317331 or NZ_CP032707_1_1969005_1968322) and (NZ_CP032707_1_1317373_1317981 or NZ_CP032707_1_1968301_1967681)

14. (S)-3-Hydroxybutanoyl-CoA hydro-lyase (rxn02167_c0), EC 4.2.1.150
   (S)-3-Hydroxybutyryl-CoA ⇌ H2O + Crotonyl-CoA  (cytosol)
   KEGG R03026; MetaNetX MNXR97883

15. (3R)-3-Hydroxybutanoyl-CoA hydro-lyase (rxn02168_c0), EC 4.2.1.150
   (R)-3-Hydroxybutanoyl-CoA ⇌ H2O + Crotonyl-CoA  (cytosol)
   KEGG R03027; MetaNetX MNXR107898

16. rxn03874 (rxn03874_c0), EC 4.2.1.150
   H2O + H+ + Crotonyl-CoA ⇌ 3-Hydroxybutanoyl-CoA  (cytosol)
   KEGG R05595; MetaNetX MNXR109706

17. Butyryl-CoA dehydrogenase (Etf complex) (rxn90001_c0), EC 1.3.1.109
   2 NADH + Crotonyl-CoA + 2 Oxidizedferredoxin → 2 NAD + Butyryl-CoA + 2 Reducedferredoxin  (cytosol)
   Genes: NZ_CP032707_1_199520_200623 or NZ_CP032707_1_2055313_2054186 or NZ_CP032707_1_2957477_2956359 or NZ_CP032707_1_605490_606539

18. (S)-3-Hydroxyhexadecanoyl-CoA:NAD+ oxidoreductase (rxn03239_c0), EC 1.1.1.35
   NAD + (S)-3-Hydroxyhexadecanoyl-CoA ⇌ H+ + NADH + 3-Oxopalmitoyl-CoA  (cytosol)
   Genes: NZ_CP032707_1_191874_189739 or NZ_CP032707_1_851666_853837
   KEGG R04737; MetaNetX MNXR100548

19. (S)-3-Hydroxydodecanoyl-CoA:NAD+ oxidoreductase (rxn03242_c0), EC 1.1.1.35
   NAD + (S)-3-Hydroxydodecanoyl-CoA ⇌ H+ + NADH + 3-Oxododecanoyl-CoA  (cytosol)
   Genes: NZ_CP032707_1_191874_189739 or NZ_CP032707_1_851666_853837
   KEGG R04741; MetaNetX MNXR100546

20. (S)-Hydroxydecanoyl-CoA:NAD+ oxidoreductase (rxn03244_c0), EC 1.1.1.35
   NAD + (S)-Hydroxydecanoyl-CoA ⇌ H+ + NADH + 3-Oxodecanoyl-CoA  (cytosol)
   Genes: NZ_CP032707_1_191874_189739 or NZ_CP032707_1_851666_853837
   KEGG R04743; MetaNetX MNXR100545

21. (S)-Hydroxyoctanoyl-CoA:NAD+ oxidoreductase (rxn03246_c0), EC 1.1.1.35
   NAD + (S)-Hydroxyoctanoyl-CoA ⇌ H+ + NADH + 3-Oxooctanoyl-CoA  (cytosol)
   Genes: NZ_CP032707_1_191874_189739 or NZ_CP032707_1_851666_853837
   KEGG R04745; MetaNetX MNXR100544

22. 3alpha,7alpha,24-trihydroxy-5beta-cholestanoyl-CoA:NAD+ oxidoreductase (rxn03287_c0), EC 1.1.1.35
   NAD + 3alpha,7alpha,24-Trihydroxy-5beta-cholestanoyl-CoA ⇌ H+ + NADH + 3alpha,7alpha-Dihydroxy-5beta-24-oxocholestanoyl-CoA  (cytosol)
   Genes: NZ_CP032707_1_191874_189739 or NZ_CP032707_1_851666_853837
   KEGG R04810; MetaNetX MNXR109134

23. 3alpha,7alpha,12alpha,24-tetrahydroxy-5beta-cholestanoyl-CoA:NAD+ oxidoreductase (rxn03289_c0), EC 1.1.1.35
   NAD + 3alpha,7alpha,12alpha,24-Tetrahydroxy-5beta-cholestanoyl-CoA ⇌ H+ + NADH + 3alpha,7alpha,12alpha-Trihydroxy-5beta-24-oxocholestanoyl-CoA  (cytosol)
   Genes: NZ_CP032707_1_191874_189739 or NZ_CP032707_1_851666_853837
   KEGG R04812; MetaNetX MNXR109136

24. 3alpha,7alpha,12alpha,24-tetrahydroxy-5beta-cholestanoyl-CoA:NAD+ oxidoreductase (rxn15495_c0), EC 1.1.1.35
   NAD + (24R,25R)-3alpha,7alpha,12alpha,24-Tetrahydroxy-5beta-cholestan-26- oyl-CoA ⇌ H+ + NADH + 3alpha,7alpha,12alpha-Trihydroxy-5beta-24-oxocholestanoyl-CoA  (cytosol)
   Genes: NZ_CP032707_1_191874_189739 or NZ_CP032707_1_851666_853837

25. (3S)-3-Hydroxyacyl-CoA:NAD+ oxidoreductase (rxn03860_c0), EC 1.1.1.35
   NAD + (Hydroxymethylphenyl)succinyl-CoA ⇌ H+ + NADH + Benzoylsuccinyl-CoA  (cytosol)
   Genes: NZ_CP032707_1_191874_189739 or NZ_CP032707_1_851666_853837
   KEGG R05575; MetaNetX MNXR109693

26. (S)-3-hydroxyacyl-CoA:NAD+ oxidoreductase (rxn04750_c0), EC 1.1.1.35
   H+ + NADH + 3-Oxoadipyl-CoA → NAD + (3S)-3-Hydroxyadipyl-CoA  (cytosol)
   Genes: NZ_CP032707_1_191874_189739 or NZ_CP032707_1_851666_853837
   KEGG R06941; MetaNetX MNXR100555

27. (3S)-3-Hydroxyacyl-CoA:NAD+ oxidoreductase (rxn06037_c0), EC 1.1.1.35
   NAD + (S)-3-Hydroxyacyl-CoA ⇌ H+ + NADH + 3-Oxoacyl-CoA  (cytosol)
   Genes: NZ_CP032707_1_191874_189739 or NZ_CP032707_1_851666_853837
   KEGG R01778; MetaNetX MNXR100551

28. (S)-3-Hydroxytetradecanoyl-CoA:NAD+ oxidoreductase (rxn06777_c0), EC 1.1.1.35
   H+ + NADH + 3-Oxotetradecanoyl-CoA → NAD + (S)-3-Hydroxytetradecanoyl-CoA  (cytosol)
   Genes: NZ_CP032707_1_191874_189739 or NZ_CP032707_1_851666_853837
   KEGG R04739; MetaNetX MNXR100547

29. rxn07680 (rxn07680_c0), EC 1.1.1.35
   NAD + 3-Hydroxy-OPC8-CoA ⇌ H+ + NADH + 3-Oxo-OPC8-CoA  (cytosol)
   Genes: NZ_CP032707_1_191874_189739 or NZ_CP032707_1_851666_853837
   KEGG R07890; MetaNetX MNXR111473

30. rxn07684 (rxn07684_c0), EC 1.1.1.35
   NAD + 3-Hydroxy-OPC6-CoA ⇌ H+ + NADH + 3-Oxo-OPC6-CoA  (cytosol)
   Genes: NZ_CP032707_1_191874_189739 or NZ_CP032707_1_851666_853837
   KEGG R07894; MetaNetX MNXR111477

31. rxn07688 (rxn07688_c0), EC 1.1.1.35
   NAD + 3-Hydroxy-OPC4-CoA ⇌ H+ + NADH + 3-Oxo-OPC4-CoA  (cytosol)
   Genes: NZ_CP032707_1_191874_189739 or NZ_CP032707_1_851666_853837
   KEGG R07898; MetaNetX MNXR111481

32. 3-hydroxy-5-methylhex-4-enoyl-CoA:NAD+ oxidoreductase (rxn07883_c0), EC 1.1.1.35
   NAD + 3-Hydroxy-5-methylhex-4-enoyl-CoA ⇌ H+ + NADH + 5-Methyl-3-oxo-4-hexenoyl-CoA  (cytosol)
   Genes: NZ_CP032707_1_191874_189739 or NZ_CP032707_1_851666_853837
   KEGG R08094; MetaNetX MNXR111673

33. 3-hydroxyacyl-CoA dehydrogenase (3-oxooctadecanoyl-CoA) (rxn08700_c0), EC 1.1.1.35
   NAD + (S)-3-Hydroxyoctadecanoyl-CoA → H+ + NADH + 3-Oxostearoyl-CoA  (cytosol)
   Genes: NZ_CP032707_1_191874_189739 or NZ_CP032707_1_851666_853837

34. 3-Hydroxy-2-methylpropanoate:NAD+ oxidoreductase (rxn15510_c0), EC 1.1.1.35
   NAD + (2R)-3-hydroxy-2-methylpropanoate ⇌ H+ + NADH + (2S)-2-methyl-3-oxopropanoate  (cytosol)
   Genes: NZ_CP032707_1_191874_189739 or NZ_CP032707_1_851666_853837 or NZ_CP032707_1_2807763_2806885

Genes: NZ_CP032707_1_1318063_1319265, NZ_CP032707_1_193219_192020, NZ_CP032707_1_2505423_2504272, NZ_CP032707_1_649706_648540, NZ_CP032707_1_850440_851642, NZ_CP032707_1_649730_648540, NZ_CP032707_1_1316651_1317331, NZ_CP032707_1_1969005_1968322, NZ_CP032707_1_1317373_1317981, NZ_CP032707_1_1968301_1967681, NZ_CP032707_1_191874_189739, NZ_CP032707_1_851666_853837, NZ_CP032707_1_1914460_1915677, NZ_CP032707_1_2807763_2806885, NZ_CP032707_1_199520_200623, NZ_CP032707_1_2055313_2054186, NZ_CP032707_1_2957477_2956359, NZ_CP032707_1_605490_606539